Caprolactam degradation in Bdellovibrio bacteriovorus str. Tiberius
Subsystem of Path2Models BMID000000142320, a genome-scale metabolic model of Bdellovibrio bacteriovorus str. Tiberius. It holds 2 reactions and 2 genes.
The model assigns no subsystems; reactions are grouped by the KEGG pathway of their KEGG reaction, so a group may be only a fragment of its pathway. Arrows are two-way because the pipeline did not curate directions.

reaction | equation | compartment | EC | gene rule | PMID
(S)-3-hydroxyacyl-CoA:NAD+ oxidoreductase | H(+) + NADH(2-) + 3-oxoadipyl-CoA(5-) <=> 3-hydroxyadipyl-CoA + NAD(+) | intracellular | 1.1.1.157, 1.1.1.35 | Bdt_1823 or Bdt_1811 | -
(3S)-3-hydroxyacyl-CoA hydro-lyase | H2O + 2,3-didehydroadipoyl-CoA <=> 3-hydroxyadipyl-CoA | intracellular | 4.2.1.17 | Bdt_1811 | -

Genes: Bdt_1823, Bdt_1811